480.345 (emmamglass/PATHGENN): Pentose and glucuronate interconversions
Organism: Moraxella catarrhalis
3 reactions and 3 genes.
The model file names no subsystems; reactions are grouped by the subsystem or pathway that their identifiers have in BiGG, VMH, KEGG or MetaCyc, so a group may be only a fragment of its pathway.
Identifiers like sld:T261_0279 are KEGG genes, often of other species, which seem to stand in for this genome's matching genes.

1. 2,5-dioxopentanoate:NADP+ 5-oxidoreductase (rxn00196_c), EC 1.2.1.26, 1.2.1.3
   2,5-Dioxopentanoate + H2O + NADP <-> NADPH + 2-Oxoglutarate + 2 H+  (cytosol)
   Genes: sld:T261_0279

2. D-Altronate:NAD+ 3-oxidoreductase (rxn01857_c), EC 1.1.1.58
   D-Altronate + NAD <-> D-Tagaturonate + NADH + H+  (cytosol)
   Genes: sbu:SpiBuddy_3010

3. GALU (rxn38117_c), EC 2.7.7.9
   UTP + Glucose-1-phosphate <-> PPi + UDP-glucose  (cytosol)
   Genes: mct:MCR_1809

Genes: sld:T261_0279, sbu:SpiBuddy_3010, mct:MCR_1809